One subsystem of AGORA2 Staphylococcus aureus M0363, a genome-scale metabolic model of Staphylococcus aureus M0363, version 2.01: 8 reactions and 5 genes.

1. 1-deoxy-D-xylulose 5-phosphate synthase, EC 4.1.3.37
   Glyceraldehyde 3-phosphate + H+ + Pyruvate => CO2 + 1-deoxy-D-xylulose 5-phosphate  (cytosol)
   MetaNetX MNXR55306

2. geranylgeranyltranstransferase, EC 2.5.1.81
   2-trans,6-trans,10-trans-geranylgeranyl diphosphate(3-) + Isopentenyl diphosphate => all-trans-Pentaprenyl diphosphate + Diphosphate  (cytosol)
   Genes: UGY_RS10890 or UGY_RS10900
   MetaNetX MNXR71442

3. trans-pentaprenyltranstransferase, EC 2.5.1.90
   Isopentenyl diphosphate + all-trans-Pentaprenyl diphosphate => all-trans-Hexaprenyl diphosphate + Diphosphate  (cytosol)
   Genes: UGY_RS10890 or UGY_RS10900
   MetaNetX MNXR74519

4. trans-hexaprenyltranstransferase, EC 2.5.1.30
   all-trans-Hexaprenyl diphosphate + Isopentenyl diphosphate => all-trans-Heptaprenyl diphosphate + Diphosphate  (cytosol)
   Genes: UGY_RS10900 and UGY_RS10890
   MetaNetX MNXR69238

5. all-trans-Heptaprenyltransferase, EC 2.5.1.90
   all-trans-Heptaprenyl diphosphate + Isopentenyl diphosphate => all-trans-Octaprenyl diphosphate + Diphosphate  (cytosol)
   MetaNetX MNXR74518

6. 2-C-methyl-D-erythritol 4-phosphate cytidylyltransferase, EC 2.7.7.60
   2-C-methyl-D-erythritol 4-phosphate + CTP + H+ => 4-(cytidine 5-diphospho)-2-C-methyl-D-erythritol + Diphosphate  (cytosol)
   Genes: UGY_RS04775 or UGY_RS04755
   MetaNetX MNXR69431

7. 4-(cytidine 5-diphospho)-2-C-methyl-D-erythritol kinase, EC 2.7.1.148
   4-(cytidine 5-diphospho)-2-C-methyl-D-erythritol + ATP => 2-phospho-4-(cytidine 5-diphospho)-2-C-methyl-D-erythritol + ADP + H+  (cytosol)
   Genes: UGY_RS05825
   MetaNetX MNXR1102

8. prenyl transferase, EC 2.5.1.30
   Farnesyl diphosphate + 4 Isopentenyl diphosphate => all-trans-Heptaprenyl diphosphate + 4 Diphosphate  (cytosol)

Subsystem: Terpenoid backbone biosynthesis